Pyrimidine metabolism in an organism or community that the file does not name
Subsystem of 1496.2748.PATRIC.KEGGprot.bhi (csbl/cdifficile_diet_interactions), a genome-scale metabolic model of an organism or community that the file does not name. It holds 59 reactions and 56 genes.
The model file names no subsystems; reactions are grouped by the subsystem or pathway that their identifiers have in BiGG, VMH, KEGG or MetaCyc, so a group may be only a fragment of its pathway.
Identifiers like caqu:CAQU_08040 are KEGG genes, often of other species, which seem to stand in for this genome's matching genes.

1. 5'-Nucleotidase (Dcmp) (rxn29952_c), EC 3.1.3.-, 3.1.3.5
   dCMP + H2O → Deoxycytidine + Phosphate  (cytosol)
   Genes: caqu:CAQU_08040 or cdc:CD196_2377 or tco:Theco_1499 or cck:Ccar_23420

2. Deoxycytidine aminohydrolase (rxn01800_c), EC 3.5.4.14, 3.5.4.5
   H2O + H+ + Deoxycytidine ⇌ NH3 + Deoxyuridine  (cytosol)
   Genes: cdf:CD630_24380 or cdc:CD196_0730

3. deoxyuridine:orthophosphate 2-deoxy-D-ribosyltransferase (rxn01799_c), EC 2.4.2.1, 2.4.2.23, 2.4.2.3
   Phosphate + Deoxyuridine ⇌ Uracil + deoxyribose-1-phosphate  (cytosol)
   Genes: ols:Olsu_1422 or cdc:CD196_1084 or cdc:CD196_1085

4. UMP diphosphorylase (rxn29942_c), EC 2.4.2.9
   Uracil + PRPP → PPi + H+ + UMP  (cytosol)
   Genes: cdf:CD630_25950 or cdf:CD630_34790

5. Rxnqt-4150 (rxn31059_c), EC 3.1.3.5
   UMP + H2O → Uridine + Phosphate  (cytosol)
   Genes: caqu:CAQU_08040 or cdc:CD196_2377 or tco:Theco_1499 or cck:Ccar_23420

6. Cytidine Deaminase (rxn33463_c), EC 3.5.4.5
   H2O + H+ + Cytidine ⇌ NH3 + Uridine  (cytosol)
   Genes: cdf:CD630_24380 or cdc:CD196_0730

7. Uridine:Phosphate Alpha-D-Ribosyltransferase (rxn01366_c), EC 2.4.2.2, 2.4.2.3
   Phosphate + Uridine ⇌ Uracil + Ribose 1-phosphate  (cytosol)
   Genes: cdc:CD196_1085 or cdf:CD630_16600

8. Cytidine:orthophosphate alpha-D-ribosyltransferase (rxn01648_c), EC 2.4.2.2
   Cytosine + Ribose 1-phosphate → Phosphate + Cytidine  (cytosol)
   Genes: cdc:CD196_1085 or cdf:CD630_16600

9. dCTP:cytidine 5'-phosphotransferase (rxn01705_c), EC 2.7.1.48
   dCTP + Cytidine ⇌ CMP + H+ + dCDP  (cytosol)
   Genes: cdc:CD196_0498 or ial:IALB_0134

10. Cytidylate Kinase (rxn28376_c), EC 2.7.4.14, 2.7.4.25
   ATP + H+ + dCMP ⇌ dCDP + ADP  (cytosol)
   Genes: cdc:CD196_1736

11. dCTP:uridine 5'-phosphotransferase (rxn01674_c), EC 2.7.1.48
   Uridine + dCTP ⇌ H+ + UMP + dCDP  (cytosol)
   Genes: cdc:CD196_0498 or ial:IALB_0134

12. Ump Kinase (rxn32095_c), EC 2.7.4.14, 2.7.4.22, 2.7.4.4
   ATP + H+ + UMP ⇌ ADP + UDP  (cytosol)
   Genes: cdc:CD196_1736 or cdf:CD630_21380

13. ITP:uridine 5'-phosphotransferase (rxn00715_c), EC 2.7.1.48
   ITP + Uridine ⇌ H+ + IDP + UMP  (cytosol)
   Genes: cdc:CD196_0498 or ial:IALB_0134

14. ITP:cytidine 5'-phosphotransferase (rxn00707_c), EC 2.7.1.48
   ITP + Cytidine ⇌ CMP + H+ + IDP  (cytosol)
   Genes: cdc:CD196_0498 or ial:IALB_0134

15. dUTP:uridine 5'-phosphotransferase (rxn01679_c), EC 2.7.1.48
   Uridine + dUTP ⇌ dUDP + H+ + UMP  (cytosol)
   Genes: cdc:CD196_0498 or ial:IALB_0134

16. dGTP:uridine 5'-phosphotransferase (rxn01370_c), EC 2.7.1.48
   dGTP + Uridine ⇌ H+ + UMP + dGDP  (cytosol)
   Genes: cdc:CD196_0498 or ial:IALB_0134

17. GTP:uridine 5'-phosphotransferase (rxn38833_c), EC 2.7.1.48
   GTP + Uridine ⇌ GDP + H+ + UMP  (cytosol)
   Genes: cdc:CD196_0498 or ial:IALB_0134

18. UTP:uridine 5'-phosphotransferase (rxn00712_c), EC 2.7.1.48
   UTP + Uridine ⇌ UDP + H+ + UMP  (cytosol)
   Genes: cdc:CD196_0498 or ial:IALB_0134

19. dTTP:uridine 5'-phosphotransferase (rxn01516_c), EC 2.7.1.48
   Uridine + TTP ⇌ H+ + UMP + dTDP  (cytosol)
   Genes: cdc:CD196_0498 or ial:IALB_0134

20. ATP:uridine 5'-phosphotransferase (rxn38831_c), EC 2.7.1.48
   ATP + Uridine ⇌ ADP + H+ + UMP  (cytosol)
   Genes: cdc:CD196_0498 or ial:IALB_0134

21. dATP:uridine 5'-phosphotransferase (rxn01129_c), EC 2.7.1.48
   dATP + Uridine ⇌ H+ + UMP + dADP  (cytosol)
   Genes: cdc:CD196_0498 or ial:IALB_0134

22. dATP:cytidine 5'-phosphotransferase (rxn01128_c), EC 2.7.1.48
   dATP + Cytidine ⇌ CMP + H+ + dADP  (cytosol)
   Genes: cdc:CD196_0498 or ial:IALB_0134

23. Thymidylate Kinase (rxn33672_c), EC 2.7.4.12, 2.7.4.13, 2.7.4.9
   ATP + H+ + dTMP ⇌ ADP + dTDP  (cytosol)
   Genes: cdf:CD630_35500

24. dTTP:cytidine 5'-phosphotransferase (rxn01515_c), EC 2.7.1.48
   TTP + Cytidine ⇌ CMP + H+ + dTDP  (cytosol)
   Genes: cdc:CD196_0498 or ial:IALB_0134

25. dGTP:cytidine 5'-phosphotransferase (rxn01510_c), EC 2.7.1.48
   dGTP + Cytidine ⇌ CMP + H+ + dGDP  (cytosol)
   Genes: cdc:CD196_0498 or ial:IALB_0134

26. dUTP:cytidine 5'-phosphotransferase (rxn01706_c), EC 2.7.1.48
   dUTP + Cytidine ⇌ CMP + H+ + dUDP  (cytosol)
   Genes: cdc:CD196_0498 or ial:IALB_0134

27. UTP:cytidine 5'-phosphotransferase (rxn00368_c), EC 2.7.1.48
   UTP + Cytidine ⇌ UDP + CMP + H+  (cytosol)
   Genes: cdc:CD196_0498 or ial:IALB_0134

28. ATP:cytidine 5'-phosphotransferase (rxn00365_c), EC 2.7.1.-, 2.7.1.213, 2.7.1.48
   ATP + Cytidine ⇌ ADP + CMP + H+  (cytosol)
   Genes: cdc:CD196_0498 or ial:IALB_0134

29. GTP:cytidine 5'-phosphotransferase (rxn00369_c), EC 2.7.1.-, 2.7.1.48
   GTP + Cytidine ⇌ GDP + CMP + H+  (cytosol)
   Genes: cdc:CD196_0498 or ial:IALB_0134

30. Thymidine:Phosphate Deoxy-Alpha-D-Ribosyltransferase (rxn01146_c), EC 2.4.2.2, 2.4.2.4
   Phosphate + Thymidine ⇌ deoxyribose-1-phosphate + Thymine  (cytosol)
   Genes: cdc:CD196_1085 or cdf:CD630_16600

31. 5-Methylcytosine aminohydrolase (rxn01025_c), EC 3.5.4.1
   5-Methylcytosine + H2O + H+ ⇌ Thymine + NH3  (cytosol)
   Genes: loki:Lokiarch_40350

32. Cytidine-5'-Monophosphate Phosphohydrolase (rxn32982_c), EC 3.1.3.5, 3.1.3.91
   CMP + H2O → Cytidine + Phosphate  (cytosol)
   Genes: caqu:CAQU_08040 or cdc:CD196_2377 or tco:Theco_1499 or cck:Ccar_23420

33. Dihydroorotase (rxn35449_c), EC 3.5.2.3
   N-Carbamoyl-L-aspartate + H+ ⇌ S-Dihydroorotate + H2O  (cytosol)
   Genes: ful:C4N20_09200 or cdc:CD196_3456 or cdc:CD196_1398

34. (S)-Dihydroorotate:Nad+ Oxidoreductase (rxn01361_c), EC 1.3.1.14, 1.3.3.2
   NAD + S-Dihydroorotate ⇌ Orotate + NADH + H+  (cytosol)
   Genes: roc:HF520_15120 or abi:Aboo_0832 or tsu:Tresu_2513 or cdf:CD630_01860

35. OPRT (rxn38243_c), EC 2.4.2.10
   PPi + H+ + Orotidylic acid ⇌ PRPP + Orotate  (cytosol)
   Genes: cdf:CD630_01870

36. Dihydroorotate Dehydrogenase (Ambiguous) (rxn38082_c), EC 1.3.3.1, 1.3.98.1
   O2 + S-Dihydroorotate → H2O2 + Orotate  (cytosol)
   Genes: cdc:CD196_1941

37. Cytosine aminohydrolase (rxn00717_c), EC 3.5.4.1
   Cytosine + H2O + H+ → NH3 + Uracil  (cytosol)
   Genes: loki:Lokiarch_40350

38. Thioredoxin Reductase (Nadph) (rxn32758_c), EC 1.6.4.5, 1.8.1.9
   NADPH + H+ + trdox ⇌ NADP + trdrd  (cytosol)
   Genes: cdf:CD630_21170 or mkr:MKOR_10210 or pdc:CDIF630_01876 or chy:CHY_0560 or cdf:CD630_23560 or mcht:MCHIJ_41150

39. CARBPSYN-RXN (rxn38060_c), EC 6.3.5.5
   H2O + 2 ATP + L-Glutamine + H2CO3 → Carbamoylphosphate + 2 ADP + Phosphate + L-Glutamate + 2 H+  (cytosol)
   Genes: ctc:CTC_01706 or cdf:CD630_35890 or cdf:CD630_35880 or cdc:CD196_3382 or cdc:CD196_3383 or haxi:HAALTHF_04080n

40. Dcmp Aminohydrolase (rxn31917_c), EC 3.5.4.12
   H2O + H+ + dCMP ⇌ NH3 + dUMP  (cytosol)
   Genes: cdf:CD630_18990 or cdf:CD630_34770

41. 5'-Nucleotidase (Dump) (rxn29956_c), EC 3.1.3.5
   dUMP + H2O → Deoxyuridine + Phosphate  (cytosol)
   Genes: caqu:CAQU_08040 or cdc:CD196_2377 or tco:Theco_1499 or cck:Ccar_23420

42. 5,10-Methylenetetrahydrofolate,Nadph:Dump C-Methyltransferase (rxn04464_c), EC 2.1.1.148
   5-10-Methylenetetrahydrofolate + dUMP + FADH2 ⇌ FAD + Tetrahydrofolate + dTMP  (cytosol)
   Genes: cdf:CD630_00540

43. 5'-nucleotidase (dTMP) (rxn29955_c), EC 3.1.3.35, 3.1.3.5
   dTMP + H2O → Thymidine + Phosphate  (cytosol)
   Genes: caqu:CAQU_08040 or cdc:CD196_2377 or tco:Theco_1499 or cck:Ccar_23420

44. 5,10-Methylenetetrahydrofolate:dUMP C-methyltransferase (rxn32556_c), EC 2.1.1.45
   5-10-Methylenetetrahydrofolate + dUMP → dTMP + Dihydrofolate  (cytosol)
   Genes: cdc:CD196_0055

45. Dutp Pyrophosphatase (rxn32257_c), EC 3.6.1.19, 3.6.1.23
   dUTP + H2O → PPi + 2 H+ + dUMP  (cytosol)
   Genes: fat:DVK85_12320 or cst:CLOST_0588 or ntr:B0W44_04475 or cdf:CD630_24030

46. ODCase (rxn38244_c), EC 4.1.1.23
   Orotidylic acid + H+ → CO2 + UMP  (cytosol)
   Genes: cdc:CD196_3384

47. Cytidylate Kinase (rxn27766_c), EC 2.7.4.14, 2.7.4.25
   ATP + CMP + H+ ⇌ ADP + CDP  (cytosol)
   Genes: cdc:CD196_1736

48. 3-Hydroxypropionate:Nadp+ Oxidoreductase (rxn16149_c), EC 1.1.1.-, 1.1.1.298
   Hydracrylic acid + NADP ⇌ NADPH + H+ + 3-Oxopropanoate  (cytosol)
   Genes: ccun:CCUN_0826

49. 2',3'-Cyclic UMP 3'-nucleotidohydrolase (rxn19341_c), EC 3.1.4.16
   2',3'-Cyclic UMP + H2O ⇌ 3'-UMP + H+  (cytosol)
   Genes: psor:RSJ16_04585 or psor:RSJ16_04590 or cck:Ccar_23420

50. 3'-nucleotidase (3'-UMP) (rxn17767_c), EC 3.1.3.6
   H2O + 3'-UMP → Phosphate + Uridine  (cytosol)
   Genes: psor:RSJ16_04585 or psor:RSJ16_04590 or cck:Ccar_23420

51. 2',3'-Cyclic CMP 3'-nucleotidohydrolase (rxn19340_c), EC 3.1.4.16
   2',3'-Cyclic CMP + H2O ⇌ 3'-CMP + H+  (cytosol)
   Genes: psor:RSJ16_04585 or psor:RSJ16_04590 or cck:Ccar_23420

52. 3'-nucleotidase (3'-cMP) (rxn17766_c), EC 3.1.3.6
   H2O + 3'-CMP → Phosphate + Cytidine  (cytosol)
   Genes: psor:RSJ16_04585 or psor:RSJ16_04590 or cck:Ccar_23420

53. Dihydropyrimidinase (rxn31924_c), EC 3.5.2.2
   Hydrouracil + H2O ⇌ H+ + 3-Ureidopropanoate  (cytosol)
   Genes: cdf:CD630_31780 or cdc:CD196_1947

54. Beta-ureidopropionase (rxn33392_c), EC 3.5.1.6
   3-Ureidopropanoate + H2O + 2 H+ → CO2 + NH3 + beta-Alanine  (cytosol)
   Genes: rge:RGE_10000

55. 5,6-Dihydrothymine amidohydrolase (rxn02190_c), EC 3.5.2.2
   Dihydrothymine + H2O ⇌ 3-Ureidoisobutyrate + H+  (cytosol)
   Genes: cdf:CD630_31780 or cdc:CD196_1947

56. 3-Ureidoisobutyrate amidohydrolase (rxn15490_c), EC 3.5.1.6
   3-Ureidoisobutyrate + H2O + 2 H+ → L-3-Amino-isobutyrate + CO2 + NH3  (cytosol)
   Genes: rge:RGE_10000

57. P1,P4-Bis(5'-Uridyl)-Tetraphosphate Uridylohydrolase (rxn00714_c), EC 3.6.1.17
   UppppU + H2O → UTP + H+ + UMP  (cytosol)
   Genes: tth:TT_C1859

58. CTP synthase (rxn33242_c), EC 6.3.4.2
   H2O + ATP + L-Glutamine + UTP → ADP + Phosphate + L-Glutamate + CTP + 2 H+  (cytosol)
   Genes: hhm:BN341_18130

59. Utp:Ammonia Ligase (Adp-Forming) (rxn32058_c), EC 6.3.4.2
   ATP + NH3 + UTP → ADP + Phosphate + CTP + 2 H+  (cytosol)
   Genes: hhm:BN341_18130